alkane oxidation in an organism or community that the file does not name
Subsystem of Leptolyngbya_sp.O-77 (paromita98/RECONSTRUCTION-OF-GENOME-SCALE-METABOLIC-MODEL), a genome-scale metabolic model of an organism or community that the file does not name. It holds 23 reactions and 10 genes.

1. 2,5-dioxopentanoate:NADP+ 5-oxidoreductase, EC 1.2.1.26
   H2O + NADP + 2,5-Dioxopentanoate <-> 2 H+ + 2-Oxoglutarate + NADPH  (cytosol)
   Genes: NZ_AP017367_1_1610147_1608759 or NZ_AP017367_1_2937659_2939098 or NZ_AP017367_1_3377048_3378463 or NZ_AP017367_1_3406301_3404772 or NZ_AP017367_1_834829_833447

2. Acetaldehyde:NAD+ oxidoreductase, EC 1.2.1.5
   H2O + NAD + Acetaldehyde -> 2 H+ + NADH + Acetate  (cytosol)
   Genes: NZ_AP017367_1_1610147_1608759 or NZ_AP017367_1_2937653_2939086 or NZ_AP017367_1_3377051_3378466 or NZ_AP017367_1_3406301_3404772 or NZ_AP017367_1_834829_833447

3. 3-aminopropanal:NAD+ oxidoreductase, EC 1.2.1.5
   2 H+ + NADH + beta-Alanine <-> H2O + NAD + 3-Aminopropanal  (cytosol)
   Genes: NZ_AP017367_1_1610147_1608759 or NZ_AP017367_1_2937653_2939086 or NZ_AP017367_1_3377051_3378466 or NZ_AP017367_1_3406301_3404772 or NZ_AP017367_1_834844_833453

4. D-Glyceraldehyde:NAD+ oxidoreductase, EC 1.2.1.3, 1.1.1.70
   H2O + NAD + D-Glyceraldehyde -> 2 H+ + NADH + Glycerate  (cytosol)
   Genes: NZ_AP017367_1_1610147_1608759 or NZ_AP017367_1_2937653_2939086 or NZ_AP017367_1_3377048_3378463 or NZ_AP017367_1_3406301_3404772 or NZ_AP017367_1_834829_833447

5. 4-Aminobutyraldehyde:NAD+ oxidoreductase, EC 1.2.1.3, 1.1.1.70
   H2O + NADP + 4-Aminobutanal -> 2 H+ + NADPH + GABA  (cytosol)
   Genes: NZ_AP017367_1_1610147_1608759 or NZ_AP017367_1_2937653_2939086 or NZ_AP017367_1_3377048_3378463 or NZ_AP017367_1_3406301_3404772 or NZ_AP017367_1_834829_833447

6. 4-aminobutanal:NAD+ 1-oxidoreductase, EC 1.2.1.19, 1.5.1.35
   H2O + NAD + 4-Aminobutanal -> 2 H+ + NADH + GABA  (cytosol)
   Genes: NZ_AP017367_1_1610147_1608759 or NZ_AP017367_1_2937653_2939086 or NZ_AP017367_1_3377048_3378463 or NZ_AP017367_1_3406301_3404772 or NZ_AP017367_1_834844_833453

7. Indole-3-acetaldehyde:NAD+ oxidoreductase, EC 1.2.1.3, 1.1.1.70
   H2O + NAD + Indoleacetaldehyde <-> 2 H+ + NADH + Indoleacetate  (cytosol)
   Genes: NZ_AP017367_1_1610147_1608759 or NZ_AP017367_1_2937653_2939086 or NZ_AP017367_1_3377048_3378463 or NZ_AP017367_1_3406301_3404772 or NZ_AP017367_1_834829_833447

8. 2-Propyn-1-al:NAD+ oxidoreductase, EC 1.2.1.3, 1.1.1.70
   H2O + NAD + 2-Propyn-1-al <-> 2 H+ + NADH + Propynoate  (cytosol)
   Genes: NZ_AP017367_1_1610147_1608759 or NZ_AP017367_1_2937653_2939086 or NZ_AP017367_1_3377048_3378463 or NZ_AP017367_1_3406301_3404772 or NZ_AP017367_1_834829_833447

9. D-Glucuronolactone:NAD+ oxidoreductase, EC 1.2.1.3, 1.1.1.70
   2 H2O + NAD + Glucurone -> 3 H+ + NADH + D-Glucarate  (cytosol)
   Genes: NZ_AP017367_1_1610147_1608759 or NZ_AP017367_1_2937653_2939086 or NZ_AP017367_1_3377048_3378463 or NZ_AP017367_1_3406301_3404772 or NZ_AP017367_1_834829_833447

10. 4-Trimethylammoniobutanal:NAD+ 1-oxidoreductase, EC 1.2.1.47
   H2O + NAD + 4-Trimethylammoniobutanal <-> 2 H+ + NADH + gamma-butyrobetaine  (cytosol)
   Genes: NZ_AP017367_1_1610186_1608744 or NZ_AP017367_1_2937653_2939086 or NZ_AP017367_1_3377036_3378457 or NZ_AP017367_1_3406301_3404772 or NZ_AP017367_1_834829_833447

11. 3,4-Dihydroxyphenylacetaldehyde:NAD+ oxidoreductase, EC 1.2.1.5
   H2O + NAD + Protocatechuatealdehyde <-> 2 H+ + NADH + Homoprotocatechuate  (cytosol)
   Genes: NZ_AP017367_1_1610147_1608759 or NZ_AP017367_1_2937653_2939086 or NZ_AP017367_1_3377051_3378466 or NZ_AP017367_1_3406301_3404772 or NZ_AP017367_1_834844_833453

12. (S)-Methylmalonate semialdehyde:NAD+ oxidoreductase, EC 1.2.1.3, 1.1.1.70
   H2O + NAD + 3-Oxo-2-methylpropanoate <-> 2 H+ + NADH + Methylmalonate  (cytosol)
   Genes: NZ_AP017367_1_1610147_1608759 or NZ_AP017367_1_2937653_2939086 or NZ_AP017367_1_3377048_3378463 or NZ_AP017367_1_3406301_3404772 or NZ_AP017367_1_834829_833447

13. Imidazole acetaldehyde:NAD+ oxidoreductase, EC 1.2.1.3, 1.1.1.70
   H2O + NAD + Imidazole acetaldehyde <-> 2 H+ + NADH + 4-Imidazoleacetate  (cytosol)
   Genes: NZ_AP017367_1_1610147_1608759 or NZ_AP017367_1_2937653_2939086 or NZ_AP017367_1_3377048_3378463 or NZ_AP017367_1_3406301_3404772 or NZ_AP017367_1_834829_833447

14. 3alpha,7alpha-Dihydroxy-5beta-cholestan-26-al:NAD+ oxidoreductase, EC 1.2.1.3, 1.1.1.70
   H2O + NAD + 3alpha,7alpha-Dihydroxy-5beta-cholestan-26-al <-> 2 H+ + NADH + 3alpha,7alpha-Dihydroxy-5beta-cholestanate  (cytosol)
   Genes: NZ_AP017367_1_1610147_1608759 or NZ_AP017367_1_2937653_2939086 or NZ_AP017367_1_3377048_3378463 or NZ_AP017367_1_3406301_3404772 or NZ_AP017367_1_834829_833447

15. 3,4-Dihydroxymandelaldehyde:NAD+ oxidoreductase, EC 1.2.1.5
   H2O + NAD + 3,4-Dihydroxymandelaldehyde <-> 2 H+ + NADH + Dihydroxymandelic acid  (cytosol)
   Genes: NZ_AP017367_1_1610147_1608759 or NZ_AP017367_1_2937653_2939086 or NZ_AP017367_1_3377051_3378466 or NZ_AP017367_1_3406301_3404772 or NZ_AP017367_1_834829_833447

16. 3-Methoxy-4-hydroxyphenylglycolaldehyde:NAD+ oxidoreductase, EC 1.2.1.5
   H2O + NAD + 3-Methoxy-4-hydroxyphenylglycolaldehyde <-> 2 H+ + NADH + Vanillylmandelic acid  (cytosol)
   Genes: NZ_AP017367_1_1610147_1608759 or NZ_AP017367_1_2937653_2939086 or NZ_AP017367_1_3377051_3378466 or NZ_AP017367_1_3406301_3404772 or NZ_AP017367_1_834829_833447

17. 5-Hydroxyindoleacetaldehyde:NAD+ oxidoreductase, EC 1.2.1.3, 1.1.1.70
   H2O + NAD + 5-Hydroxyindoleacetaldehyde <-> 2 H+ + NADH + 5-Hydroxyindoleacetate  (cytosol)
   Genes: NZ_AP017367_1_1610147_1608759 or NZ_AP017367_1_2937653_2939086 or NZ_AP017367_1_3377048_3378463 or NZ_AP017367_1_3406301_3404772 or NZ_AP017367_1_834829_833447

18. N4-Acetylaminobutanal:NAD+ oxidoreductase, EC 1.2.1.3, 1.1.1.70
   H2O + NAD + N4-Acetylaminobutanal <-> 2 H+ + NADH + 4-Acetamidobutanoate  (cytosol)
   Genes: NZ_AP017367_1_1610147_1608759 or NZ_AP017367_1_2937653_2939086 or NZ_AP017367_1_3377048_3378463 or NZ_AP017367_1_3406301_3404772 or NZ_AP017367_1_834829_833447

19. Chloroacetaldehyde:NAD+ oxidoreductase, EC 1.2.1.3, 1.1.1.70
   H2O + NAD + 2-Chloroethanal <-> 2 H+ + NADH + Chloroacetic acid  (cytosol)
   Genes: NZ_AP017367_1_1610147_1608759 or NZ_AP017367_1_2937653_2939086 or NZ_AP017367_1_3377048_3378463 or NZ_AP017367_1_3406301_3404772 or NZ_AP017367_1_834829_833447

20. Aldehyde:NAD+ oxidoreductase, EC 1.2.1.3, 1.1.1.70
   H2O + NAD + Perillaldehyde <-> 2 H+ + NADH + Perillic acid  (cytosol)
   Genes: NZ_AP017367_1_1610147_1608759 or NZ_AP017367_1_2937653_2939086 or NZ_AP017367_1_3377048_3378463 or NZ_AP017367_1_3406301_3404772 or NZ_AP017367_1_834829_833447

21. 1-octanal dehydrogenase (NAD+), EC 1.2.1.3, 1.1.1.70
   H2O + NAD + octanal <-> 2 H+ + NADH + octanoate  (cytosol)
   Genes: NZ_AP017367_1_1610147_1608759 or NZ_AP017367_1_2937653_2939086 or NZ_AP017367_1_3377048_3378463 or NZ_AP017367_1_3406301_3404772 or NZ_AP017367_1_834829_833447

22. fatty aldehyde dehydrogenase, EC 1.2.1.3, 1.1.1.70
   H2O + NAD + 1-Octanal <-> 2 H+ + NADH + octanoate  (cytosol)
   Genes: NZ_AP017367_1_1610147_1608759 or NZ_AP017367_1_2937653_2939086 or NZ_AP017367_1_3377048_3378463 or NZ_AP017367_1_3406301_3404772 or NZ_AP017367_1_834829_833447

23. 3-Butyn-1-al:NAD+ oxidoreductase, EC 1.2.1.3, 1.1.1.70
   H2O + NAD + 3-Butyn-1-al <-> 2 H+ + NADH + 3-Butynoate  (cytosol)
   Genes: NZ_AP017367_1_1610147_1608759 or NZ_AP017367_1_2937653_2939086 or NZ_AP017367_1_3377048_3378463 or NZ_AP017367_1_3406301_3404772 or NZ_AP017367_1_834829_833447